Pathway: Glycolysis / Gluconeogenesis - Peribacillus sp. RS7
KEGG pathway perr00010
Organism: Peribacillus sp. RS7 (Prokaryotes > Bacteria > Bacilli > Peribacillus)
Genes are placed on KEGG's reference pathway by orthology. The organism may not use every step.
Only part of this genome's gene assignments is listed here.
Class: Metabolism > Carbohydrate metabolism

Glycolysis is the process of converting glucose into pyruvate and generating small amounts of ATP (energy) and NADH (reducing power). It is a central pathway that produces important precursor metabolites: six-carbon compounds of glucose-6P and fructose-6P and three-carbon compounds of glycerone-P, glyceraldehyde-3P, glycerate-3P, phosphoenolpyruvate, and pyruvate. Acetyl-CoA, another important precursor metabolite, is produced by oxidative decarboxylation of pyruvate. When the enzyme genes of this pathway are examined in completely sequenced genomes, the reaction steps of three-carbon compounds from glycerone-P to pyruvate form a conserved core module, which is found in almost all organisms and which sometimes contains operon structures in bacterial genomes. Gluconeogenesis is a synthesis pathway of glucose from noncarbohydrate precursors. It is essentially a reversal of glycolysis with minor variations of alternative paths.

Reactions:
D-Fructose 6-phosphate => D-Fructose 1,6-bisphosphate. ATP + D-Fructose 6-phosphate <=> ADP + D-Fructose 1,6-bisphosphate (R00756, EC 2.7.1.11). Catalysed by 6-phosphofructokinase 1: pfkA (ACDZ29_02760).
Glycerone phosphate <=> D-Glyceraldehyde 3-phosphate. D-Glyceraldehyde 3-phosphate <=> Glycerone phosphate (R01015, EC 5.3.1.1). Catalysed by triosephosphate isomerase (TIM): tpiA (ACDZ29_08685).
D-Glyceraldehyde 3-phosphate <=> 3-Phospho-D-glyceroyl phosphate. D-Glyceraldehyde 3-phosphate + Orthophosphate + NAD+ <=> 3-Phospho-D-glyceroyl phosphate + NADH + H+ (R01061, EC 1.2.1.12). Catalysed by glyceraldehyde 3-phosphate dehydrogenase (phosphorylating): gap (ACDZ29_08695).
Phosphoenolpyruvate => Pyruvate. ATP + Pyruvate <=> ADP + Phosphoenolpyruvate (R00200, EC 2.7.1.40). Catalysed by pyruvate kinase: pyk (ACDZ29_02755).
D-Fructose 1,6-bisphosphate => D-Fructose 6-phosphate. D-Fructose 1,6-bisphosphate + H2O <=> D-Fructose 6-phosphate + Orthophosphate (R00762, EC 3.1.3.11). Catalysed by fructose-1,6-bisphosphatase II: glpX (ACDZ29_09500).
Enzyme N6-(dihydrolipoyl)lysine <=> Enzyme N6-(lipoyl)lysine. Enzyme N6-(dihydrolipoyl)lysine + NAD+ <=> Enzyme N6-(lipoyl)lysine + NADH + H+ (R07618, EC 1.8.1.4). Catalysed by dihydrolipoyl dehydrogenase: lpdA (ACDZ29_00640), lpdA (ACDZ29_17970).
Acetate => Acetyl-CoA. ATP + Acetate + CoA <=> AMP + Diphosphate + Acetyl-CoA (R00235, EC 6.2.1.1). Catalysed by acetyl-CoA synthetase: mbcS (ACDZ29_02970), acsA (ACDZ29_03025).
D-Glucose => alpha-D-Glucose 6-phosphate. Protein N(pi)-phospho-L-histidine + D-Glucose <=> Protein histidine + alpha-D-Glucose 6-phosphate (R02738, EC 2.7.1.199). Catalysed by glucose PTS system EIICBA or EIICB component: ptsG (ACDZ29_12535).
